Gut microbiome atlas model msp_0115c: Ascorbate and aldarate metabolism
Organism: Lachnoclostridium phytofermentans 2 (metagenomic species pangenome msp_0115c)
4 reactions.
The model file names no subsystems; reactions are grouped by the subsystem or pathway that their identifiers have in BiGG, VMH, KEGG or MetaCyc, so a group may be only a fragment of its pathway.

1. D-Glucuronolactone:NAD+ oxidoreductase (rxn02122), EC 1.2.1.3
   2 H2O + NAD + Glucurone → NADH + 3 H+ + D-Glucarate  (cytosol)

2. rxn07486, EC 2.7.1.69
   L-Ascorbate + H+ + Protein N-pros-phosphohistidine → Protein histidine + L-Ascorbate 6-phosphate  (cytosol)

3. L-ascorbate 6-phosphate lactonase (rxn07492), EC 3.1.1.-
   H2O + L-Ascorbate 6-phosphate → 3-keto-L-gulonate-6-phosphate  (cytosol)

4. rxn07489, EC 3.1.3.-
   H2O + L-Galactose 1-phosphate → Phosphate + H+ + L-Galactose  (cytosol)